Transport, periplasmatic in Escherichia coli O5 K4 L H4 str ATCC 23502 (part 3 of 6)
Subsystem of AGORA2 Escherichia coli O5 K4 L H4 str ATCC 23502, a genome-scale metabolic model of Escherichia coli O5 K4 L H4 str ATCC 23502, version 2.01. It holds 1132 reactions.

369. cerivastatin-M1 diffusion extracellular to periplasm (CRVSM1tex)
   cerivastatin-M1 [extracellular space] <=> cerivastatin-M1 [periplasm]

370. beta-glucuronidase reaction product export cerivastatin-M23, periplasmatic (CRVSM23tepp)
   cerivastatin-M23 [cytosol] => cerivastatin-M23 [periplasm]

371. cerivastatin-M23 diffusion extracellular to periplasm (CRVSM23tex)
   cerivastatin-M23 [extracellular space] <=> cerivastatin-M23 [periplasm]

372. cytosine diffusion extracellular to periplasm (CSNtex)
   cytosine [extracellular space] <=> cytosine [periplasm]

373. cytosine transport in via proton symport, periplasmatic (CSNt2pp)
   cytosine [periplasm] + H+ [periplasm] => cytosine [cytosol] + H+ [cytosol]

374. Cu2+ diffusion extracellular to periplasm (CU2tex)
   Cu2+ [extracellular space] <=> Cu2+ [periplasm]

375. Copper transport via ABC system, periplasmatic (Cuabcpp)
   ATP [cytosol] + Cu2+ [periplasm] + H2O [cytosol] => ADP [cytosol] + Cu2+ [cytosol] + H+ [cytosol] + phosphate [cytosol]

376. Copper export via ATPase, periplasmatic (Cut1pp)
   ATP [cytosol] + Cu2+ [cytosol] + H2O [cytosol] => ADP [cytosol] + Cu2+ [periplasm] + H+ [cytosol] + phosphate [cytosol]

377. cerivastatin-M1-glucuronide diffusion extracellular to periplasm (CVM1GLUCtex)
   cerivastatin-M1-glucuronide [extracellular space] <=> cerivastatin-M1-glucuronide [periplasm]

378. Glucuronate transport in via proton symport cerivastatin-M1-glucuronide, periplasmatic (CVM1GLUCt2pp)
   cerivastatin-M1-glucuronide [periplasm] + H+ [periplasm] => cerivastatin-M1-glucuronide [cytosol] + H+ [cytosol]

379. cerivastatin-M23-glucuronide diffusion extracellular to periplasm (CVM23GLUCtex)
   cerivastatin-M23-glucuronide [extracellular space] <=> cerivastatin-M23-glucuronide [periplasm]

380. Glucuronate transport in via proton symport cerivastatin-M23-glucuronide, periplasmatic (CVM23GLUCt2pp)
   cerivastatin-M23-glucuronide [periplasm] + H+ [periplasm] => cerivastatin-M23-glucuronide [cytosol] + H+ [cytosol]

381. Cyanate diffusion extracellular to periplasm (CYNTtex)
   Cyanate [extracellular space] <=> Cyanate [periplasm]

382. Cyanate transport via proton symport, periplasmatic (CYNTt2pp)
   Cyanate [periplasm] + H+ [periplasm] => Cyanate [cytosol] + H+ [cytosol]

383. Cytidine diffusion extracellular to periplasm (CYTDtex)
   Cytidine [extracellular space] <=> Cytidine [periplasm]

384. cytidine transport in via proton symport, periplasmatic (CYTDt2pp)
   Cytidine [periplasm] + H+ [periplasm] => Cytidine [cytosol] + H+ [cytosol]

385. Cytidine Transport in via Sodium Symport, periplasmatic (CYTDt4pp)
   Cytidine [periplasm] + Sodium [periplasm] => Cytidine [cytosol] + Sodium [cytosol]

386. Clonazepam diffusion extracellular to periplasm (CZPtex)
   Clonazepam [extracellular space] <=> Clonazepam [periplasm]

387. Deaminated Amiodarone Glucuronide (M14) diffusion extracellular to periplasm (DAA_GLCtex)
   Deaminated Amiodarone Glucuronide (M14) [extracellular space] <=> Deaminated Amiodarone Glucuronide (M14) [periplasm]

388. Glucuronate transport in via proton symport Deaminated Amiodarone Glucuronide (M14), periplasmatic (DAA_GLCt2pp)
   Deaminated Amiodarone Glucuronide (M14) [periplasm] + H+ [periplasm] => Deaminated Amiodarone Glucuronide (M14) [cytosol] + H+ [cytosol]

389. beta-glucuronidase reaction product export Deaminated Amiodarone (M5), periplasmatic (DAAtepp)
   Deaminated Amiodarone (M5) [cytosol] => Deaminated Amiodarone (M5) [periplasm]

390. Deaminated Amiodarone (M5) diffusion extracellular to periplasm (DAAtex)
   Deaminated Amiodarone (M5) [extracellular space] <=> Deaminated Amiodarone (M5) [periplasm]

391. 2-deoxyadenosine diffusion extracellular to periplasm (DAD_2tex)
   2-deoxyadenosine [extracellular space] <=> 2-deoxyadenosine [periplasm]

392. deoxyadenosine transport in via proton symport reversible, periplasmatic (DADNt2rpp)
   2-deoxyadenosine [periplasm] + H+ [periplasm] <=> 2-deoxyadenosine [cytosol] + H+ [cytosol]

393. Diclofenac Acyl Glucuronide diffusion extracellular to periplasm (DCF_GLCtex)
   Diclofenac Acyl Glucuronide [extracellular space] <=> Diclofenac Acyl Glucuronide [periplasm]

394. Glucuronate transport in via proton symport Diclofenac Acyl Glucuronide, periplasmatic (DCF_GLCt2pp)
   Diclofenac Acyl Glucuronide [periplasm] + H+ [periplasm] => Diclofenac Acyl Glucuronide [cytosol] + H+ [cytosol]

395. beta-glucuronidase reaction product export Diclofenac, periplasmatic (DCFtepp)
   Diclofenac [cytosol] => Diclofenac [periplasm]

396. Diclofenac diffusion extracellular to periplasm (DCFtex)
   Diclofenac [extracellular space] <=> Diclofenac [periplasm]

397. Deoxycytidine diffusion extracellular to periplasm (DCYTtex)
   Deoxycytidine [extracellular space] <=> Deoxycytidine [periplasm]

398. deoxycytidine transport in via proton symport reversible, periplasmatic (DCYTt2rpp)
   Deoxycytidine [periplasm] + H+ [periplasm] <=> Deoxycytidine [cytosol] + H+ [cytosol]

399. Di-N-Desethylamiodarone Glucuronide Conjugate (DDEA_Glc)  diffusion extracellular to periplasm (DDEA_GLCtex)
   Di-N-Desethylamiodarone Glucuronide Conjugate (DDEA_Glc) [extracellular space] <=> Di-N-Desethylamiodarone Glucuronide Conjugate (DDEA_Glc) [periplasm]

400. Glucuronate transport in via proton symport Di-N-Desethylamiodarone Glucuronide Conjugate (DDEA_Glc), periplasmatic (DDEA_GLCt2pp)
   Di-N-Desethylamiodarone Glucuronide Conjugate (DDEA_Glc) [periplasm] + H+ [periplasm] => Di-N-Desethylamiodarone Glucuronide Conjugate (DDEA_Glc) [cytosol] + H+ [cytosol]

401. beta-glucuronidase reaction product export Di-N-Desethylamiodarone (DDEA), periplasmatic (DDEAtepp)
   Di-N-Desethylamiodarone (DDEA) [cytosol] => Di-N-Desethylamiodarone (DDEA) [periplasm]

402. Di-N-Desethylamiodarone (DDEA)  diffusion extracellular to periplasm (DDEAtex)
   Di-N-Desethylamiodarone (DDEA) [extracellular space] <=> Di-N-Desethylamiodarone (DDEA) [periplasm]

403. Desmethylastemozole Glucuronide diffusion extracellular to periplasm (DES_ASTZL_GLCtex)
   Desmethylastemozole Glucuronide [extracellular space] <=> Desmethylastemozole Glucuronide [periplasm]

404. Glucuronate transport in via proton symport Desmethylastemozole Glucuronide, periplasmatic (DES_ASTZL_GLCt2pp)
   Desmethylastemozole Glucuronide [periplasm] + H+ [periplasm] => Desmethylastemozole Glucuronide [cytosol] + H+ [cytosol]

405. beta-glucuronidase reaction product export Desmethylastemizole, periplasmatic (DES_ASTZLtepp)
   Desmethylastemizole [cytosol] => Desmethylastemizole [periplasm]

406. Desmethylastemizole diffusion extracellular to periplasm (DES_ASTZLtex)
   Desmethylastemizole [extracellular space] <=> Desmethylastemizole [periplasm]

407. Gemcitabine diffusion extracellular to periplasm (DFDCYTDtex)
   Gemcitabine [extracellular space] <=> Gemcitabine [periplasm]

408. Cytidine Deaminase (Gemcitabine), periplasmatic (DFDCYTDDepp)
   Gemcitabine + H2O + H+ => 2,2-Difluorodeoxyuridine + Ammonium  (periplasm)

409. 2,2-Difluorodeoxyuridine diffusion extracellular to periplasm (DFDURItex)
   2,2-Difluorodeoxyuridine [extracellular space] <=> 2,2-Difluorodeoxyuridine [periplasm]

410. Deoxyguanosine diffusion extracellular to periplasm (DGSNtex)
   Deoxyguanosine [extracellular space] <=> Deoxyguanosine [periplasm]

411. deoxyguanosine transport in via proton symport, periplasmatic (DGSNt2pp)
   Deoxyguanosine [periplasm] + H+ [periplasm] => Deoxyguanosine [cytosol] + H+ [cytosol]

412. 2,3-dihydroxicinnamic acid diffusion extracellular to periplasm (DHCINNMtex)
   2,3-dihydroxicinnamic acid [extracellular space] <=> 2,3-dihydroxicinnamic acid [periplasm]

413. 2,3-dihydroxicinnamic acid transport in via proton symport reversible, periplasmatic (DHCINNMt2rpp)
   2,3-dihydroxicinnamic acid [periplasm] + H+ [periplasm] <=> 2,3-dihydroxicinnamic acid [cytosol] + H+ [cytosol]

414. 3-(2,3-Dihydroxyphenyl)propanoate diffusion extracellular to periplasm (DHPPPNtex)
   3-(2,3-Dihydroxyphenyl)propanoate [extracellular space] <=> 3-(2,3-Dihydroxyphenyl)propanoate [periplasm]

415. 3-(2,3-Dihydroxyphenyl)propanoate transport in via proton symport reversible, periplasmatic (DHPPPNt2rpp)
   3-(2,3-Dihydroxyphenyl)propanoate [periplasm] + H+ [periplasm] <=> 3-(2,3-Dihydroxyphenyl)propanoate [cytosol] + H+ [cytosol]

416. Digoxin 16-Glucuronide diffusion extracellular to periplasm (DIGOXIN_GLCtex)
   Digoxin 16-Glucuronide [extracellular space] <=> Digoxin 16-Glucuronide [periplasm]

417. Glucuronate transport in via proton symport Digoxin 16-Glucuronide, periplasmatic (DIGOXIN_GLCt2pp)
   Digoxin 16-Glucuronide [periplasm] + H+ [periplasm] => Digoxin 16-Glucuronide [cytosol] + H+ [cytosol]

418. beta-glucuronidase reaction product export Digoxin, periplasmatic (DIGOXINtepp)
   Digoxin [cytosol] => Digoxin [periplasm]

419. Digoxin diffusion extracellular to periplasm (DIGOXINtex)
   Digoxin [extracellular space] <=> Digoxin [periplasm]

420. Deoxyinosine diffusion extracellular to periplasm (DINtex)
   Deoxyinosine [extracellular space] <=> Deoxyinosine [periplasm]

421. deoxyinosine transport in via proton symport, periplasmatic (DINSt2pp)
   Deoxyinosine [periplasm] + H+ [periplasm] => Deoxyinosine [cytosol] + H+ [cytosol]

422. Deleobuvir Glucuronide diffusion extracellular to periplasm (DLB_GLCtex)
   Deleobuvir Glucuronide [extracellular space] <=> Deleobuvir Glucuronide [periplasm]

423. Glucuronate transport in via proton symport Deleobuvir Glucuronide, periplasmatic (DLB_GLCt2pp)
   Deleobuvir Glucuronide [periplasm] + H+ [periplasm] => Deleobuvir Glucuronide [cytosol] + H+ [cytosol]

424. beta-glucuronidase reaction product export Deleobuvir, periplasmatic (DLBtepp)
   Deleobuvir [cytosol] => Deleobuvir [periplasm]

425. Deleobuvir diffusion extracellular to periplasm (DLBtex)
   Deleobuvir [extracellular space] <=> Deleobuvir [periplasm]

426. Dimethylamine diffusion extracellular to periplasm (DMAtex)
   Dimethylamine [extracellular space] <=> Dimethylamine [periplasm]

427. Dimethylamine transport via proton symport, reversible, periplasmatic (DMAt2rpp)
   Dimethylamine [periplasm] + H+ [periplasm] <=> Dimethylamine [cytosol] + H+ [cytosol]

428. Dimethyl sulfoxide diffusion extracellular to periplasm (DMSOtex)
   Dimethyl sulfoxide [extracellular space] <=> Dimethyl sulfoxide [periplasm]

429. Dimethyl sulfide diffusion extracellular to periplasm (DMStex)
   Dimethyl sulfide [extracellular space] <=> Dimethyl sulfide [periplasm]

430. beta-glucuronidase reaction product export 5-O-Desmethyl Donepezil, periplasmatic (DNPZ_5DEStepp)
   5-O-Desmethyl Donepezil [cytosol] => 5-O-Desmethyl Donepezil [periplasm]

431. 5-O-Desmethyl Donepezil diffusion extracellular to periplasm (DNPZ_5DEStex)
   5-O-Desmethyl Donepezil [extracellular space] <=> 5-O-Desmethyl Donepezil [periplasm]

432. beta-glucuronidase reaction product export 6-O-Desmethyldonepezil, periplasmatic (DNPZ_6DEStepp)
   6-O-Desmethyldonepezil [cytosol] => 6-O-Desmethyldonepezil [periplasm]

433. 6-O-Desmethyldonepezil diffusion extracellular to periplasm (DNPZ_6DEStex)
   6-O-Desmethyldonepezil [extracellular space] <=> 6-O-Desmethyldonepezil [periplasm]

434. Donepezil Metabolite M11 diffusion extracellular to periplasm (DNPZ_M11tex)
   Donepezil Metabolite M11 [extracellular space] <=> Donepezil Metabolite M11 [periplasm]

435. Glucuronate transport in via proton symport Donepezil Metabolite M11, periplasmatic (DNPZ_M11t2pp)
   Donepezil Metabolite M11 [periplasm] + H+ [periplasm] => Donepezil Metabolite M11 [cytosol] + H+ [cytosol]

436. Donepezil Metabolite M12 diffusion extracellular to periplasm (DNPZ_M12tex)
   Donepezil Metabolite M12 [extracellular space] <=> Donepezil Metabolite M12 [periplasm]

437. Glucuronate transport in via proton symport Donepezil Metabolite M12, periplasmatic (DNPZ_M12t2pp)
   Donepezil Metabolite M12 [periplasm] + H+ [periplasm] => Donepezil Metabolite M12 [cytosol] + H+ [cytosol]

438. Donepezil Metabolite M13 diffusion extracellular to periplasm (DNPZ_M13tex)
   Donepezil Metabolite M13 [extracellular space] <=> Donepezil Metabolite M13 [periplasm]

439. Glucuronate transport in via proton symport Donepezil Metabolite M13, periplasmatic (DNPZ_M13t2pp)
   Donepezil Metabolite M13 [periplasm] + H+ [periplasm] => Donepezil Metabolite M13 [cytosol] + H+ [cytosol]

440. Donepezil Metabolite M14 diffusion extracellular to periplasm (DNPZ_M14tex)
   Donepezil Metabolite M14 [extracellular space] <=> Donepezil Metabolite M14 [periplasm]

441. Glucuronate transport in via proton symport Donepezil Metabolite M14, periplasmatic (DNPZ_M14t2pp)
   Donepezil Metabolite M14 [periplasm] + H+ [periplasm] => Donepezil Metabolite M14 [cytosol] + H+ [cytosol]

442. beta-glucuronidase reaction product export Donepezil Metabolite M9, periplasmatic (DNPZ_M9tepp)
   Donepezil Metabolite M9 [cytosol] => Donepezil Metabolite M9 [periplasm]

443. Donepezil Metabolite M9 diffusion extracellular to periplasm (DNPZ_M9tex)
   Donepezil Metabolite M9 [extracellular space] <=> Donepezil Metabolite M9 [periplasm]

444. Etravarine Dihydroxylated Glucuronide diffusion extracellular to periplasm (DOH_ETR_GLCtex)
   Etravarine Dihydroxylated Glucuronide [extracellular space] <=> Etravarine Dihydroxylated Glucuronide [periplasm]

445. Glucuronate transport in via proton symport Etravarine Dihydroxylated Glucuronide, periplasmatic (DOH_ETR_GLCt2pp)
   Etravarine Dihydroxylated Glucuronide [periplasm] + H+ [periplasm] => Etravarine Dihydroxylated Glucuronide [cytosol] + H+ [cytosol]

446. beta-glucuronidase reaction product export Etravarine Dihydroxylated (M4  M5  M6), periplasmatic (DOH_ETRtepp)
   Etravarine Dihydroxylated (M4, M5, M6) [cytosol] => Etravarine Dihydroxylated (M4, M5, M6) [periplasm]

447. Etravarine Dihydroxylated (M4, M5, M6) diffusion extracellular to periplasm (DOH_ETRtex)
   Etravarine Dihydroxylated (M4, M5, M6) [extracellular space] <=> Etravarine Dihydroxylated (M4, M5, M6) [periplasm]

448. Dihydroxyvoriconazole Glucuronide diffusion extracellular to periplasm (DOH_VCZ_GLCtex)
   Dihydroxyvoriconazole Glucuronide [extracellular space] <=> Dihydroxyvoriconazole Glucuronide [periplasm]

449. Glucuronate transport in via proton symport Dihydroxyvoriconazole Glucuronide, periplasmatic (DOH_VCZ_GLCt2pp)
   Dihydroxyvoriconazole Glucuronide [periplasm] + H+ [periplasm] => Dihydroxyvoriconazole Glucuronide [cytosol] + H+ [cytosol]

450. beta-glucuronidase reaction product export Dihydroxyvoriconazole, periplasmatic (DOH_VCZtepp)
   Dihydroxyvoriconazole [cytosol] => Dihydroxyvoriconazole [periplasm]

451. Dihydroxyvoriconazole diffusion extracellular to periplasm (DOH_VCZtex)
   Dihydroxyvoriconazole [extracellular space] <=> Dihydroxyvoriconazole [periplasm]

452. 2-deoxy-D-ribose diffusion extracellular to periplasm (DRIBtex)
   2-deoxy-D-ribose [extracellular space] <=> 2-deoxy-D-ribose [periplasm]

453. Deoxyribose transport via ABC system, periplasmatic (DRIBabcpp)
   ATP [cytosol] + 2-deoxy-D-ribose [periplasm] + H2O [cytosol] => ADP [cytosol] + 2-deoxy-D-ribose [cytosol] + H+ [cytosol] + phosphate [cytosol]

454. Deoxyuridine diffusion extracellular to periplasm (DURItex)
   Deoxyuridine [extracellular space] <=> Deoxyuridine [periplasm]

455. deoxyuridine transport in via proton symport, periplasmatic (DURIt2pp)
   Deoxyuridine [periplasm] + H+ [periplasm] => Deoxyuridine [cytosol] + H+ [cytosol]

456. Dextrorphan O-Glucuronide diffusion extracellular to periplasm (DXO_GLCtex)
   Dextrorphan O-Glucuronide [extracellular space] <=> Dextrorphan O-Glucuronide [periplasm]

457. Glucuronate transport in via proton symport Dextrorphan O-Glucuronide, periplasmatic (DXO_GLCt2pp)
   Dextrorphan O-Glucuronide [periplasm] + H+ [periplasm] => Dextrorphan O-Glucuronide [cytosol] + H+ [cytosol]

458. beta-glucuronidase reaction product export Dextrorphan, periplasmatic (DXOtepp)
   Dextrorphan [cytosol] => Dextrorphan [periplasm]

459. Dextrorphan diffusion extracellular to periplasm (DXOtex)
   Dextrorphan [extracellular space] <=> Dextrorphan [periplasm]

460. Efavirenz Glucuronide diffusion extracellular to periplasm (EFV_GLCtex)
   Efavirenz Glucuronide [extracellular space] <=> Efavirenz Glucuronide [periplasm]

461. Glucuronate transport in via proton symport Efavirenz Glucuronide, periplasmatic (EFV_GLCt2pp)
   Efavirenz Glucuronide [periplasm] + H+ [periplasm] => Efavirenz Glucuronide [cytosol] + H+ [cytosol]

462. beta-glucuronidase reaction product export Efavirenz, periplasmatic (EFVtepp)
   Efavirenz [cytosol] => Efavirenz [periplasm]

463. Efavirenz diffusion extracellular to periplasm (EFVtex)
   Efavirenz [extracellular space] <=> Efavirenz [periplasm]

464. Eltrombopag Glucuronide (M2) diffusion extracellular to periplasm (ELTR_GLCtex)
   Eltrombopag Glucuronide (M2) [extracellular space] <=> Eltrombopag Glucuronide (M2) [periplasm]

465. Glucuronate transport in via proton symport Eltrombopag Glucuronide (M2), periplasmatic (ELTR_GLCt2pp)
   Eltrombopag Glucuronide (M2) [periplasm] + H+ [periplasm] => Eltrombopag Glucuronide (M2) [cytosol] + H+ [cytosol]

466. Eltrombopag M3 (Glucuronide Conjugate) diffusion extracellular to periplasm (ELTR_M3tex)
   Eltrombopag M3 (Glucuronide Conjugate) [extracellular space] <=> Eltrombopag M3 (Glucuronide Conjugate) [periplasm]

467. Glucuronate transport in via proton symport Eltrombopag M3 (Glucuronide Conjugate), periplasmatic (ELTR_M3t2pp)
   Eltrombopag M3 (Glucuronide Conjugate) [periplasm] + H+ [periplasm] => Eltrombopag M3 (Glucuronide Conjugate) [cytosol] + H+ [cytosol]

468. Eltrombopag M4 (Glucuronide Conjugate) diffusion extracellular to periplasm (ELTR_M4tex)
   Eltrombopag M4 (Glucuronide Conjugate) [extracellular space] <=> Eltrombopag M4 (Glucuronide Conjugate) [periplasm]

469. Glucuronate transport in via proton symport Eltrombopag M4 (Glucuronide Conjugate), periplasmatic (ELTR_M4t2pp)
   Eltrombopag M4 (Glucuronide Conjugate) [periplasm] + H+ [periplasm] => Eltrombopag M4 (Glucuronide Conjugate) [cytosol] + H+ [cytosol]

470. beta-glucuronidase reaction product export Eltrombopag, periplasmatic (ELTRtepp)
   Eltrombopag [cytosol] => Eltrombopag [periplasm]

471. Eltrombopag diffusion extracellular to periplasm (ELTRtex)
   Eltrombopag [extracellular space] <=> Eltrombopag [periplasm]

472. 17beta-estradiol 3-glucosiduronic acid diffusion extracellular to periplasm (ESTRADIOLGLCtex)
   17beta-estradiol 3-glucosiduronic acid [extracellular space] <=> 17beta-estradiol 3-glucosiduronic acid [periplasm]

473. Glucuronate transport in via proton symport estradiol-17-glucuronide, periplasmatic (ESTRADIOLGLCt2ipp)
   17beta-estradiol 3-glucosiduronic acid [periplasm] + H+ [periplasm] => 17beta-estradiol 3-glucosiduronic acid [cytosol] + H+ [cytosol]

474. beta-glucuronidase reaction product export estradiol, periplasmatic (ESTRADIOLtepp)
   Estradiol c [cytosol] => Estradiol c [periplasm]

475. estradiol diffusion extracellular to periplasm (ESTRADIOLtex)
   Estradiol c [extracellular space] <=> Estradiol c [periplasm]

476. 16-Glucuronide-estriol diffusion extracellular to periplasm (ESTRIOLGLCtex)
   16-Glucuronide-estriol [extracellular space] <=> 16-Glucuronide-estriol [periplasm]

477. Glucuronate transport in via proton symport estriol-16-glucuronide, periplasmatic (ESTRIOLGLCt2pp)
   16-Glucuronide-estriol [periplasm] + H+ [periplasm] => 16-Glucuronide-estriol [cytosol] + H+ [cytosol]

478. beta-glucuronidase reaction product export estriol, periplasmatic (ESTRIOLtepp)
   Estriol c [cytosol] => Estriol c [periplasm]

479. estriol diffusion extracellular to periplasm (ESTRIOLtex)
   Estriol c [extracellular space] <=> Estriol c [periplasm]

480. estrone 3-glucosiduronic acid diffusion extracellular to periplasm (ESTRONEGLCtex)
   estrone 3-glucosiduronic acid [extracellular space] <=> estrone 3-glucosiduronic acid [periplasm]

481. Glucuronate transport in via proton symport Estrone-3-glucuronide, periplasmatic (ESTRONEGLCt2pp)
   estrone 3-glucosiduronic acid [periplasm] + H+ [periplasm] => estrone 3-glucosiduronic acid [cytosol] + H+ [cytosol]

482. estrone diffusion extracellular to periplasm (ESTRONEtex)
   Estrone cytosol [extracellular space] <=> Estrone cytosol [periplasm]

483. beta-glucuronidase reaction product export estrone, periplasmatic (ESTRONEtpp)
   Estrone cytosol [cytosol] => Estrone cytosol [periplasm]

484. etha[c] diffusion extracellular to periplasm (ETHAtex)
   Ethanolamine [extracellular space] <=> Ethanolamine [periplasm]

485. Ethanolamine transport in via proton symport, periplasmatic (ETHAt2pp)
   Ethanolamine [periplasm] + H+ [periplasm] => Ethanolamine [cytosol] + H+ [cytosol]

486. ethanesulfonate diffusion extracellular to periplasm (ETHSO3tex)
   ethanesulfonate [extracellular space] <=> ethanesulfonate [periplasm]

487. ethanesulfonate transport via ABC system, periplasmatic (ETHSO3abcpp)
   ATP [cytosol] + ethanesulfonate [periplasm] + H2O [cytosol] => ADP [cytosol] + ethanesulfonate [cytosol] + H+ [cytosol] + phosphate [cytosol]

488. ethanol diffusion extracellular to periplasm (ETOHtex)
   Ethanol [extracellular space] <=> Ethanol [periplasm]

489. ethanol reversible transport via proton symport, periplasmatic (ETOHt2rpp)
   Ethanol [periplasm] + H+ [periplasm] <=> Ethanol [cytosol] + H+ [cytosol]

490. Ezetimibe Glucuronide diffusion extracellular to periplasm (EZTMB_GLCtex)
   Ezetimibe Glucuronide [extracellular space] <=> Ezetimibe Glucuronide [periplasm]

491. Glucuronate transport in via proton symport Ezetimibe Glucuronide, periplasmatic (EZTMB_GLCt2pp)
   Ezetimibe Glucuronide [periplasm] + H+ [periplasm] => Ezetimibe Glucuronide [cytosol] + H+ [cytosol]

492. beta-glucuronidase reaction product export Ezetimibe, periplasmatic (EZTMBtepp)
   Ezetimibe [cytosol] => Ezetimibe [periplasm]

493. Ezetimibe diffusion extracellular to periplasm (EZTMBtex)
   Ezetimibe [extracellular space] <=> Ezetimibe [periplasm]

494. formaldehyde diffusion extracellular to periplasm (FALDtex)
   formaldehyde [extracellular space] <=> formaldehyde [periplasm]

495. Free Diffusion, periplasmatic (r1421pp)
   formaldehyde [periplasm] <=> formaldehyde [cytosol]

496. 5-Fluorocytosine diffusion extracellular to periplasm (FCSNtex)
   5-Fluorocytosine [extracellular space] <=> 5-Fluorocytosine [periplasm]

497. 5-fluorocytosine transport via Faciliated Diffusion, periplasmatic (FCSNtpp)
   5-Fluorocytosine [periplasm] <=> 5-Fluorocytosine [cytosol]

498. Fe2+ diffusion extracellular to periplasm (FE2tex)
   Fe2+ [extracellular space] <=> Fe2+ [periplasm]

499. iron (II) transport via ABC system, periplasmatic (FE2abcpp)
   ATP [cytosol] + Fe2+ [periplasm] + H2O [cytosol] => ADP [cytosol] + Fe2+ [cytosol] + H+ [cytosol] + phosphate [cytosol]

500. Fe3+ diffusion extracellular to periplasm (FE3tex)
   Fe3+ [extracellular space] <=> Fe3+ [periplasm]

501. iron (III) transport via ABC system, periplasmatic (FE3abcpp), EC 3.6.3.30
   ATP [cytosol] + Fe3+ [periplasm] + H2O [cytosol] => ADP [cytosol] + Fe3+ [cytosol] + H+ [cytosol] + phosphate [cytosol]

502. iron III transport, periplasmatic (FE3t4pp)
   Fe3+ [periplasm] => Fe3+ [cytosol]

503. Ferrichrome diffusion extracellular to periplasm (FECRMtex)
   Ferrichrome [extracellular space] <=> Ferrichrome [periplasm]

504. Ferrichrome transport via ABC module, periplasmatic (FECRMabcpp), EC 3.6.3.34
   ATP [cytosol] + Ferrichrome [periplasm] + H2O [cytosol] => ADP [cytosol] + Ferrichrome [cytosol] + H+ [cytosol] + phosphate [cytosol]

505. Folate secretion, periplasmatic (FOLtepp)
   Folate [cytosol] => Folate [periplasm]

506. Folate diffusion extracellular to periplasm (FOLtex)
   Folate [extracellular space] <=> Folate [periplasm]

507. Formate diffusion extracellular to periplasm (FORtex)
   Formate [extracellular space] <=> Formate [periplasm]

508. formate transport in via proton symport, periplasmatic (FORt2rpp)
   Formate [periplasm] + H+ [periplasm] <=> Formate [cytosol] + H+ [cytosol]

509. D-Fructuronate diffusion extracellular to periplasm (FRUURtex)
   D-Fructuronate [extracellular space] <=> D-Fructuronate [periplasm]

510. D-fructuronate transport via proton symport, reversible, periplasmatic (FRUURt2rpp)
   D-Fructuronate [periplasm] + H+ [periplasm] <=> D-Fructuronate [cytosol] + H+ [cytosol]

511. D-Fructose diffusion extracellular to periplasm (FRUtex)
   D-Fructose [extracellular space] <=> D-Fructose [periplasm]

512. D-fructose transport via PEP:Pyr PTS, periplasmatic (FRUptspp)
   D-Fructose [periplasm] + Phosphoenolpyruvate [cytosol] => D-Fructose 1-phosphate [cytosol] + Pyruvate [cytosol]

513. L-Fucose 1-phosphate diffusion extracellular to periplasm (FUC1P_Ltex)
   L-Fucose 1-phosphate [extracellular space] <=> L-Fucose 1-phosphate [periplasm]

514. Fucose 1-phosphate transport via phosphate antiport, periplasmatic (F1PPtpp)
   L-Fucose 1-phosphate [periplasm] + 2 phosphate [cytosol] <=> L-Fucose 1-phosphate [cytosol] + 2 phosphate [periplasm]

515. Fumarate diffusion extracellular to periplasm (FUMtex)
   Fumarate [extracellular space] <=> Fumarate [periplasm]

516. Fumarate transport via proton symport (2 H), periplasmatic (FUMt2_2pp)
   Fumarate [periplasm] + 2 H+ [periplasm] => Fumarate [cytosol] + 2 H+ [cytosol]

517. Fumarate transport via diffusion, periplasmatic (FUMtpp)
   Fumarate [cytosol] <=> Fumarate [periplasm]

518. fumarate irreversible transport via symport, periplasmatic (FUMt2pp)
   Fumarate [periplasm] + H+ [periplasm] => Fumarate [cytosol] + H+ [cytosol]

519. fluvstatin-glucuronide diffusion extracellular to periplasm (FVSGLUCtex)
   fluvstatin-glucuronide [extracellular space] <=> fluvstatin-glucuronide [periplasm]

520. Glucuronate transport in via proton symport fluvstatin-glucuronide, periplasmatic (FVSGLUCt2pp)
   fluvstatin-glucuronide [periplasm] + H+ [periplasm] => fluvstatin-glucuronide [cytosol] + H+ [cytosol]

521. des-isopropyl-dihydro-fluvastatin-tetranor-glucuronide diffusion extracellular to periplasm (FVSTETGLUtex)
   des-isopropyl-dihydro-fluvastatin-tetranor-glucuronide [extracellular space] <=> des-isopropyl-dihydro-fluvastatin-tetranor-glucuronide [periplasm]

522. Glucuronate transport in via proton symport des-isopropyl-dihydro-fluvastatin-tetranor-glucuronide, periplasmatic (FVSTETGLUt2pp)
   des-isopropyl-dihydro-fluvastatin-tetranor-glucuronide [periplasm] + H+ [periplasm] => des-isopropyl-dihydro-fluvastatin-tetranor-glucuronide [cytosol] + H+ [cytosol]

523. beta-glucuronidase reaction product export des-isopropyl-dihydro-fluvastatin-tetranor, periplasmatic (FVSTETtepp)
   des-isopropyl-dihydro-fluvastatin-tetranor [cytosol] => des-isopropyl-dihydro-fluvastatin-tetranor [periplasm]

524. des-isopropyl-dihydro-fluvastatin-tetranor diffusion extracellular to periplasm (FVSTETtex)
   des-isopropyl-dihydro-fluvastatin-tetranor [extracellular space] <=> des-isopropyl-dihydro-fluvastatin-tetranor [periplasm]

525. beta-glucuronidase reaction product export fluvastatin, periplasmatic (FVStepp)
   fluvastatin [cytosol] => fluvastatin [periplasm]

526. fluvastatin diffusion extracellular to periplasm (FVStex)
   fluvastatin [extracellular space] <=> fluvastatin [periplasm]

527. D-Glucose 6-phosphate diffusion extracellular to periplasm (G6Ptex)
   D-Glucose 6-phosphate [extracellular space] <=> D-Glucose 6-phosphate [periplasm]

528. Glucose-6-phosphate transport via phosphate antiport, periplasmatic (G6Pt6_2pp)
   D-Glucose 6-phosphate [periplasm] + 2 phosphate [cytosol] => D-Glucose 6-phosphate [cytosol] + 2 phosphate [periplasm]

529. D-Galactonate diffusion extracellular to periplasm (GALCTN_Dtex)
   D-Galactonate [extracellular space] <=> D-Galactonate [periplasm]

530. D-galactonate transport via proton symport, reversible, periplasmatic (GALCTNt2rpp)
   D-Galactonate [periplasm] + H+ [periplasm] <=> D-Galactonate [cytosol] + H+ [cytosol]

531. D-Galactarate diffusion extracellular to periplasm (GALCT_Dtex)
   D-Galactarate [extracellular space] <=> D-Galactarate [periplasm]

532. galactarate transport in via proton symport, periplasmatic (GALACtpp)
   D-Galactarate [periplasm] + H+ [periplasm] <=> D-Galactarate [cytosol] + H+ [cytosol]

533. galactitol diffusion extracellular to periplasm (GALTtex)
   galactitol [extracellular space] <=> galactitol [periplasm]

534. Galactitol transport via PEP:Pyr PTS, periplasmatic (GALTptspp)
   galactitol [periplasm] + Phosphoenolpyruvate [cytosol] => Galactitol 1-phosphate [cytosol] + Pyruvate [cytosol]

535. galacturonate transport in via proton symport, periplasmatic (GALURt2rpp)
   D-Galacturonate [cytosol] + H+ [cytosol] <=> D-Galacturonate [periplasm] + H+ [periplasm]

536. D-Galacturonate diffusion extracellular to periplasm (GALURtex)
   D-Galacturonate [extracellular space] <=> D-Galacturonate [periplasm]

537. D-Galactose diffusion extracellular to periplasm (GALtex)
   D-Galactose [extracellular space] <=> D-Galactose [periplasm]

538. D-galactose transport via ABC system, periplasmatic (GALabcpp), EC 3.6.3.17
   ATP [cytosol] + D-Galactose [periplasm] + H2O [cytosol] => ADP [cytosol] + D-Galactose [cytosol] + H+ [cytosol] + phosphate [cytosol]

539. Galactose Transport (Uniport), periplasmatic (GALt1rpp)
   D-Galactose [periplasm] <=> D-Galactose [cytosol]

540. D-Galactose Transport via Proton Symport, periplasmatic (GALt2_2ipp)
   D-Galactose [periplasm] + 2 H+ [periplasm] => D-Galactose [cytosol] + 2 H+ [cytosol]

541. D-Glucosamine diffusion extracellular to periplasm (GAMtex)
   D-Glucosamine [extracellular space] <=> D-Glucosamine [periplasm]

542. D-glucosamine transport via PEP:Pyr PTS, periplasmatic (GAMptspp)
   D-Glucosamine [periplasm] + Phosphoenolpyruvate [cytosol] => D-Glucosamine 6-phosphate [cytosol] + Pyruvate [cytosol]

543. glucuronide-conjugate of 3-methoxy-acetaminophen diffusion extracellular to periplasm (GLC3MEACPtex)
   glucuronide-conjugate of 3-methoxy-acetaminophen [extracellular space] <=> glucuronide-conjugate of 3-methoxy-acetaminophen [periplasm]

544. Glucuronate transport in via proton symport glucuronide-conjugate of 3-methoxy-acetaminophen, periplasmatic (GLC3MEACPt2pp)
   glucuronide-conjugate of 3-methoxy-acetaminophen [periplasm] + H+ [periplasm] => glucuronide-conjugate of 3-methoxy-acetaminophen [cytosol] + H+ [cytosol]

545. D-gluconate diffusion extracellular to periplasm (GLCNtex)
   D-gluconate [extracellular space] <=> D-gluconate [periplasm]

546. D-gluconate transport via proton symport, reversible, periplasmatic (GLCNt2rpp)
   D-gluconate [periplasm] + H+ [periplasm] <=> D-gluconate [cytosol] + H+ [cytosol]

547. D-glucarate(2-) diffusion extracellular to periplasm (GLCRtex)
   D-glucarate(2-) [extracellular space] <=> D-glucarate(2-) [periplasm]

548. glucarate transport in via proton symport, periplasmatic (GLCRt2pp)
   D-glucarate(2-) [periplasm] + H+ [periplasm] <=> D-glucarate(2-) [cytosol] + H+ [cytosol]

549. D-glucuronate diffusion extracellular to periplasm (GLCURtex)
   D-glucuronate [extracellular space] <=> D-glucuronate [periplasm]

550. glucuronate transport in via proton symport, periplasmatic (GLCURt2rpp)
   D-glucuronate [periplasm] + H+ [periplasm] <=> D-glucuronate [cytosol] + H+ [cytosol]

551. D-glucose diffusion extracellular to periplasm (GLC_Dtex)
   D-glucose [extracellular space] <=> D-glucose [periplasm]

552. D-glucose transport via ABC system, periplasmatic (GLCabcpp), EC 3.6.3.17
   ATP [cytosol] + D-glucose [periplasm] + H2O [cytosol] => ADP [cytosol] + D-glucose [cytosol] + H+ [cytosol] + phosphate [cytosol]

553. D-glucose transport via PEP:Pyr PTS, periplasmatic (GLCptspp)
   D-glucose [periplasm] + Phosphoenolpyruvate [cytosol] => D-Glucose 6-phosphate [cytosol] + Pyruvate [cytosol]

554. L-glutamine diffusion extracellular to periplasm (GLN_Ltex)
   L-glutamine [extracellular space] <=> L-glutamine [periplasm]

555. L-glutamine transport via ABC system, periplasmatic (GLNabcpp), EC 3.6.3.21
   ATP [cytosol] + L-glutamine [periplasm] + H2O [cytosol] => ADP [cytosol] + L-glutamine [cytosol] + H+ [cytosol] + phosphate [cytosol]

556. L-glutamine reversible transport via proton symport, periplasmatic (GLNt2rpp)
   L-glutamine [periplasm] + H+ [periplasm] <=> L-glutamine [cytosol] + H+ [cytosol]

557. Galantamine Glucuronide diffusion extracellular to periplasm (GLTMN_GLCtex)
   Galantamine Glucuronide [extracellular space] <=> Galantamine Glucuronide [periplasm]

558. Glucuronate transport in via proton symport Galantamine Glucuronide, periplasmatic (GLTMN_GLCt2pp)
   Galantamine Glucuronide [periplasm] + H+ [periplasm] => Galantamine Glucuronide [cytosol] + H+ [cytosol]

559. beta-glucuronidase reaction product export Galantamine, periplasmatic (GLTMNtepp)
   Galantamine [cytosol] => Galantamine [periplasm]

560. Galantamine diffusion extracellular to periplasm (GLTMNtex)
   Galantamine [extracellular space] <=> Galantamine [periplasm]

561. L-glutamate diffusion extracellular to periplasm (GLU_Ltex)
   L-glutamate [extracellular space] <=> L-glutamate [periplasm]

562. L-glutamate transport via ABC system, periplasmatic (GLUabcpp), EC 3.6.3.21
   ATP [cytosol] + L-glutamate [periplasm] + H2O [cytosol] => ADP [cytosol] + L-glutamate [cytosol] + H+ [cytosol] + phosphate [cytosol]

563. L-glutamate transport in via proton symport, periplasmatic (GLUt2pp)
   L-glutamate [periplasm] + H+ [periplasm] => L-glutamate [cytosol] + H+ [cytosol]

564. Major Facilitator (Mfs) Tcdb:2.A.18.6.3, periplasmatic (r1144pp)
   L-glutamate [periplasm] + Sodium [periplasm] => L-glutamate [cytosol] + Sodium [cytosol]